1841868.3 (emmamglass/ProbioticsAndWomensHealth): Butanoate metabolism
Organism: Provencibacterium massiliense
9 reactions and 14 genes.
The model file names no subsystems; reactions are grouped by the subsystem or pathway that their identifiers have in BiGG, VMH, KEGG or MetaCyc, so a group may be only a fragment of its pathway.
The model names genes by KEGG entries, such as carg:RSJ17_06480. These are probably homologs, not this organism's own genes.

1. rxn02527 (rxn02527_c), EC 1.1.1.-
   NADH + Butanal + H+ <-> n-Butanol + NAD  (cytosol)
   Genes: carg:RSJ17_06480 or byl:A4V09_10740 or gtl:EP073_02575

2. ENZRXN-201-RXN (rxn19673_c), EC 1.1.1.-
   NADPH + H+ + Butanal <-> NADP + n-Butanol  (cytosol)
   Genes: carg:RSJ17_06480 or byl:A4V09_10740 or gtl:EP073_02575

3. (S,S)-Butane-2,3-diol:NAD+ oxidoreductase (rxn01686_c), EC 1.1.1.76
   (S,S)-2,3-Butanediol + NAD <-> NADH + H+ + ACTN  (cytosol)
   Genes: bpa:BPP2296 or nio:NITINOP_1309

4. Acetoin:NAD+ oxidoreductase (rxn01685_c), EC 1.1.1.-, 1.1.1.304, 1.1.1.5
   ACTN + NAD <-> DTYL + NADH + H+  (cytosol)
   Genes: bpa:BPP2296 or nio:NITINOP_1309

5. butanal dehydrogenase (rxn34627_c), EC 1.2.1.10, 1.2.1.57, 1.2.1.87
   NAD + CoA + Butanal <-> Butyryl-CoA + NADH + H+  (cytosol)
   Genes: ccel:CCDG5_1611 or str:Sterm_1044 or pth:PTH_0482

6. Butanoyl-Coa:Phosphate Butanoyltransferase (rxn00871_c), EC 2.3.1.19
   Phosphate + Butyryl-CoA <-> Butanoylphosphate + CoA  (cytosol)
   Genes: tit:Thit_1918 or fpla:A4U99_05875

7. Atp:Butanoate 1-Phosphotransferase (rxn01236_c), EC 2.7.2.7
   Butyrate + ATP <-> ADP + Butanoylphosphate  (cytosol)
   Genes: aft:BBF96_08645 or carg:RSJ17_03990

8. Succinate-Semialdehyde:Nadp+ Oxidoreductase (Coa-Acylating) (rxn16140_c), EC 1.2.1.76
   NADPH + H+ + Succinyl-CoA <-> 4-Oxobutanoate + NADP + CoA  (cytosol)
   Genes: crs:FQB35_12335

9. RXN-8889 (rxn25216_c), EC 2.8.3.-
   4-Hydroxybutanoate + Acetyl-CoA <-> 4-Hydroxybutyryl-CoA + Acetate  (cytosol)
   Genes: med:MELS_0437